Pathway: Pentose and glucuronate interconversions - Psychrobacillus sp. INOP01
KEGG pathway psyb00040
Organism: Psychrobacillus sp. INOP01 (Prokaryotes > Bacteria > Bacilli > Psychrobacillus)
Genes are placed on KEGG's reference pathway by orthology. The organism may not use every step.
Class: Metabolism > Carbohydrate metabolism

Reactions:
  Xylitol <=> D-Xylulose. Xylitol + NAD+ <=> D-Xylulose + NADH + H+ (R01896, EC 1.1.1.14). Catalysed by L-iditol 2-dehydrogenase: KD050_15450.
  D-Xylulose <=> D-Xylulose 5-phosphate. ATP + D-Xylulose <=> ADP + D-Xylulose 5-phosphate (R01639, EC 2.7.1.17). Catalysed by xylulokinase: xylB (KD050_15435), KD050_15445.
  D-Glucose 1-phosphate => UDP-glucose. UTP + D-Glucose 1-phosphate <=> Diphosphate + UDP-glucose (R00289, EC 2.7.7.9). Catalysed by UTP--glucose-1-phosphate uridylyltransferase: galU (KD050_14865), galU (KD050_14940).
  D-Xylose => D-Xylonolactone. D-Xylose + NAD+ <=> D-Xylonolactone + NADH + H+ (R01429, EC 1.1.1.121, 1.1.1.175). Catalysed by D-xylose 1-dehydrogenase (NADP+, D-xylono-1,5-lactone-forming): KD050_12775.
  2,5-Dioxopentanoate => 2-Oxoglutarate. 2,5-Dioxopentanoate + NAD+ + H2O <=> 2-Oxoglutarate + NADH + H+ (R11768, EC 1.2.1.-). Catalysed by alpha-ketoglutaric semialdehyde dehydrogenase: KD050_13755.
  D-Xylose => D-Xylonolactone. D-Xylose + NADP+ <=> D-Xylonolactone + NADPH + H+ (R01430, EC 1.1.1.179). Catalysed by D-xylose 1-dehydrogenase (NADP+, D-xylono-1,5-lactone-forming): KD050_12775.
  D-Ribulose 5-phosphate <=> D-Xylulose 5-phosphate (R01529, EC 5.1.3.1). Catalysed by ribulose-phosphate 3-epimerase: KD050_17405.
